A KEGG organism pathway
Organism: Yersinia pestis Harbin35 (Prokaryotes > Bacteria > Enterobacteria > Yersinia)
Genes are placed on KEGG's reference pathway by orthology. The organism may not use every step.

Reaction sequence 1 (genes listed for only part of it)
1) D-Glucose 1-phosphate => dTDP-glucose. dTTP + D-Glucose 1-phosphate <=> Diphosphate + dTDP-glucose (R02328, EC 2.7.7.24). Catalysed by glucose-1-phosphate thymidylyltransferase: rfbA (CH55_3149).
2) dTDP-glucose => dTDP-4-oxo-6-deoxy-D-glucose. dTDP-glucose <=> dTDP-4-oxo-6-deoxy-D-glucose + H2O (R06513, EC 4.2.1.46). Catalysed by dTDP-glucose 4,6-dehydratase: rfbB (CH55_3148).
3) dTDP-4-oxo-6-deoxy-D-glucose => dTDP-4-dehydro-beta-L-rhamnose. Reaction R06514. No gene is listed for this step.
4) dTDP-4-dehydro-beta-L-rhamnose => dTDP-L-rhamnose. Reaction R02777. No gene is listed for this step.

This pathway is Polyketide sugar unit biosynthesis - Yersinia pestis Harbin35.
KEGG pathway ypj00523
Class: Metabolism > Metabolism of terpenoids and polyketides
